One subsystem of Path2Models BMID000000141412, a genome-scale metabolic model of Staphylococcus aureus (strain JH9): 3 reactions and 3 genes.
The model assigns no subsystems; reactions are grouped by the KEGG pathway of their KEGG reaction, so a group may be only a fragment of its pathway. Arrows are two-way because the pipeline did not curate directions.

- 15(S)-HPETE(1-) + 2 glutathione ⇌ glutathione disulfide(2-) + H2O + 15(S)-HETE(1-) in the intracellular. Glutathione: 15-HPETE oxidoreductase (EC 1.11.1.9), encoded by SaurJH9_1364 or SaurJH9_2644.
- 2 glutathione + 5(S)-HPTE ⇌ glutathione disulfide(2-) + H2O + 5-hydroxy-6E,8Z,11Z,14Z-icosatetraenoate in the intracellular. Glutathione: 5-HPETE oxidoreductase (EC 1.11.1.9), encoded by SaurJH9_1364 or SaurJH9_2644.
- H(+) + an L-amino acid + leukotriene C4 ⇌ 5-L-glutamyl amino acid + leukotriene D4 in the intracellular. (5-Glutamyl)-peptide:amino-acid 5-glutamyltransferase (EC 2.3.2.2), encoded by SaurJH9_0194.

Subsystem: Arachidonic acid metabolism